Latilactobacillus_curvatus_ELA214060__testmultiplegenomes.RAST.fbamodel (TheMEMOLab/SalmonMicrobialGenomeAtlas_SMGA): Folate biosynthesis
Organism: Latilactobacillus curvatus
3 reactions and 3 genes.
The model file names no subsystems; reactions are grouped by the subsystem or pathway that their identifiers have in BiGG, VMH, KEGG or MetaCyc, so a group may be only a fragment of its pathway.

- 2,5-Diaminopyrimidine nucleoside triphosphate <-> 2,5-Diamino-6-(5'-triphosphoryl-3',4'-trihydroxy-2'-oxopentyl)- amino-4-oxopyrimidine in the cytosol_0. 2 5 Diaminopyrimidine nucleoside triphosphate mutase (EC 3.5.4.16), encoded by Latilactobacillus_curvatus_ELA214060__testmultiplegenomes.RAST.CDS.341.
- 2,5-Diamino-6-(5'-triphosphoryl-3',4'-trihydroxy-2'-oxopentyl)- amino-4-oxopyrimidine -> H2O + 7,8-Dihydroneopterin 3'-triphosphate in the cytosol_0. 2 Amino 4 hydroxy 6 erythro 1 2 3 trihydroxypropyl dihydropteridine triphosphate hydrolase (EC 3.5.4.16), encoded by Latilactobacillus_curvatus_ELA214060__testmultiplegenomes.RAST.CDS.1502.
- ATP + L-Glutamate + Dihydropteroate -> ADP + Phosphate + H+ + Dihydrofolate in the cytosol_0. 7,8-dihydropteroate:L-glutamate ligase (ADP-forming) (EC 6.3.2.12, 6.3.2.17), encoded by Latilactobacillus_curvatus_ELA214060__testmultiplegenomes.RAST.CDS.1218 and Latilactobacillus_curvatus_ELA214060__testmultiplegenomes.RAST.CDS.1218.

Genes: Latilactobacillus_curvatus_ELA214060__testmultiplegenomes.RAST.CDS.1502, Latilactobacillus_curvatus_ELA214060__testmultiplegenomes.RAST.CDS.341, Latilactobacillus_curvatus_ELA214060__testmultiplegenomes.RAST.CDS.1218